blankName (saracardoso/Metabolic_Models): Porphyrin metabolism
Organism: Homo sapiens
18 reactions and 18 genes.

- 2-amino-3-oxoadipate + H+ → 5-aminolevulinate + CO2 in the mitochondria. MAR04657 (EC 2.3.1.37), encoded by ALAS1 or ALAS2 or CPNE7. PMID 7592562. Closed in the default model.
- 2 5-aminolevulinate → H+ + 2 H2O + porphobilinogen in the cytosol. MAR04744 (EC 4.2.1.24), encoded by ALAD. PMID 15144063, 2394940.
- H2O + 4 porphobilinogen → 4 H+ + hydroxymethylbilane + 4 NH3 in the cytosol. MAR04746 (EC 2.5.1.61), encoded by HMBS. PMID 1418238.
- hydroxymethylbilane → H2O + uroporphyrinogen III in the cytosol. MAR04748 (EC 4.2.1.75), encoded by UROS. PMID 3138984, 6466301, 7092213.
- 4 H+ + uroporphyrinogen III → 4 CO2 + coproporphyrinogen III in the cytosol. MAR04750 (EC 4.1.1.37), encoded by UROD.
- coproporphyrinogen III + 2 H+ + O2 → 2 CO2 + 2 H2O + protoporphyrinogen IX in the cytosol. MAR04752 (EC 1.3.3.3), encoded by CPOX. PMID 11248690, 16176984, 16239244.
- 3 O2 + protoporphyrinogen IX → 3 H2O2 + protoporphyrin in the cytosol. MAR04757 (EC 1.3.3.4), encoded by PPOX.
- coproporphyrin III + 6 H+ ⇌ coproporphyrinogen III in the cytosol. MAR04770, no gene assigned. PMID 11281297.
- 6 H+ + uroporphyrin I ⇌ uroporphyrinogen III in the cytosol. MAR04769, no gene assigned. PMID 11281297.
- H2O + uroporphyrinogen I ⇌ hydroxymethylbilane in the cytosol. MAR04771, no gene assigned.
- 3 O2 + protoporphyrinogen IX → 3 H2O2 + protoporphyrin in the mitochondria. MAR04755 (EC 1.3.3.4), encoded by PPOX. PMID 14535846, 16621625, 9578577.
- Fe2+ [mitochondria] + protoporphyrin [mitochondria] → 2 H+ [cytosol] + heme [mitochondria]. MAR04758 (EC 4.99.1.1), encoded by FECH. PMID 11175906, 11215517, 11853551, 11947230, 1624416, 182145, 2310748, 3196293, 3702737, 406931, 6425295, 7309736, 8818224, 9712849, 9808757.
- biliverdin + H+ + NADH → bilirubin + NAD+ in the cytosol. MAR04764 (EC 1.3.1.24), encoded by BLVRB or BLVRA.
- 4 H+ + uroporphyrinogen I → 4 CO2 + coproporphyrinogen I in the cytosol. MAR04772 (EC 4.1.1.37), encoded by UROD. PMID 17360334.
- coproporphyrin I + 6 H+ ⇌ coproporphyrinogen I in the cytosol. MAR04773, no gene assigned. PMID 11281297.
- biliverdin + H+ + NADPH → bilirubin + NADP+ in the cytosol. MAR08634 (EC 1.5.1.30, 1.3.1.24), encoded by BLVRB or BLVRA.
- 4 Fe2+ + 4 H+ + O2 → 4 Fe3+ + 2 H2O in the extracellular. MAR03991 (EC 1.16.3.1), encoded by CP or HPS3 or FXN or FTH1 or FTMT. PMID 16405854, 2154449, 9162052, 9722559.
- ascorbate + 2 Fe3+ → dehydroascorbic acid + 2 Fe2+ + 2 H+ in the extracellular. MAR06395 (EC 1.-.-.-), encoded by CYBRD1.

Genes: CP, HPS3, FXN, FTH1, FTMT, ALAS1, ALAS2, CPNE7, ALAD, HMBS, UROS, UROD, CPOX, PPOX, FECH, BLVRB, BLVRA, CYBRD1